AGORA2 Lachnospira nov ERR1204071: Fatty acid synthesis
Organism: Lachnospira nov ERR1204071
96 reactions and 11 genes.
Reactions are grouped by the subsystem they have in other AGORA2 strains.

reaction | equation | compartment | EC | gene rule | PMID
3OAS100: 3-oxoacyl-[acyl-carrier-protein] synthase (n-C10:0) | proton + Malonyl-[acyl-carrier protein] + Octanoyl-ACP (n-C8:0ACP) -> 3-Oxodecanoyl-[acyl-carrier protein] + acyl carrier protein + Carbon dioxide | cytoplasm | 2.3.1.41 | (ERR1204071.contigs.RAST.CDS.354 or ERR1204071.contigs.RAST.CDS.2734) and ERR1204071.contigs.RAST.CDS.2730 | -
3OAR100: 3-oxoacyl-[acyl-carrier-protein] reductase (n-C10:0) | 3-Oxodecanoyl-[acyl-carrier protein] + proton + Nicotinamide adenine dinucleotide phosphate - reduced <-> (R)-3-Hydroxydecanoyl-[acyl-carrier protein] + Nicotinamide adenine dinucleotide phosphate | cytoplasm | 1.1.1.100 | ERR1204071.contigs.RAST.CDS.355 or ERR1204071.contigs.RAST.CDS.1902 or ERR1204071.contigs.RAST.CDS.2733 or ERR1204071.contigs.RAST.CDS.240 | -
3OAS10M11: 10-methyl-undecanoyl-ACPmalonyl-[acyl-carrier-protein] C-acyltransferase (decarboxylating) | 10-methyl-undecanoyl-ACP + proton + Malonyl-[acyl-carrier protein] -> 12-methyl-3-oxo-tridecanoyl-ACP + acyl carrier protein + Carbon dioxide | cytoplasm | 2.3.1.41 | ERR1204071.contigs.RAST.CDS.2730 and (ERR1204071.contigs.RAST.CDS.354 or ERR1204071.contigs.RAST.CDS.2734) | -
3OAR12M13: 12-methyl-3-oxo-tridecanoyl-ACPNADP+ oxidoreductase | 12-methyl-3-oxo-tridecanoyl-ACP + proton + Nicotinamide adenine dinucleotide phosphate - reduced <-> 12-methyl-3-hydroxy-tridecanoyl-ACP + Nicotinamide adenine dinucleotide phosphate | cytoplasm | 1.1.1.100 | ERR1204071.contigs.RAST.CDS.2733 or ERR1204071.contigs.RAST.CDS.1902 or ERR1204071.contigs.RAST.CDS.355 or ERR1204071.contigs.RAST.CDS.240 | -
3OAS120: 3-oxoacyl-[acyl-carrier-protein] synthase (n-C12:0) | Decanoyl-ACP (n-C10:0ACP) + proton + Malonyl-[acyl-carrier protein] -> 3-Oxododecanoyl-[acyl-carrier protein] + acyl carrier protein + Carbon dioxide | cytoplasm | 2.3.1.41 | (ERR1204071.contigs.RAST.CDS.354 or ERR1204071.contigs.RAST.CDS.2734) and ERR1204071.contigs.RAST.CDS.2730 | -
3OAR120: 3-oxoacyl-[acyl-carrier-protein] reductase (n-C12:0) | 3-Oxododecanoyl-[acyl-carrier protein] + proton + Nicotinamide adenine dinucleotide phosphate - reduced <-> (R)-3-Hydroxydodecanoyl-[acyl-carrier protein] + Nicotinamide adenine dinucleotide phosphate | cytoplasm | 1.1.1.100 | ERR1204071.contigs.RAST.CDS.2733 or ERR1204071.contigs.RAST.CDS.1902 or ERR1204071.contigs.RAST.CDS.355 or ERR1204071.contigs.RAST.CDS.240 | -
3OAS12M13: 12-methyl-tridecanoyl-ACPmalonyl-[acyl-carrier-protein] C-acyltransferase (decarboxylating) | 12-methyl-tridecanoyl-ACP + proton + Malonyl-[acyl-carrier protein] -> 14-methyl-3-oxo-pentadecanoyl-ACP + acyl carrier protein + Carbon dioxide | cytoplasm | 2.3.1.41 | (ERR1204071.contigs.RAST.CDS.2734 or ERR1204071.contigs.RAST.CDS.354) and ERR1204071.contigs.RAST.CDS.2730 | -
3OAR14M15: 14-methyl-3-oxo-pentadecanoyl-ACPNADP+ oxidoreductase | 14-methyl-3-oxo-pentadecanoyl-ACP + proton + Nicotinamide adenine dinucleotide phosphate - reduced <-> 14-methyl-3-hydroxy-pentadecanoyl-ACP + Nicotinamide adenine dinucleotide phosphate | cytoplasm | 1.1.1.100 | ERR1204071.contigs.RAST.CDS.240 or ERR1204071.contigs.RAST.CDS.355 or ERR1204071.contigs.RAST.CDS.2733 or ERR1204071.contigs.RAST.CDS.1902 | -
3OAS140: 3-oxoacyl-[acyl-carrier-protein] synthase (n-C14:0) | Dodecanoyl-ACP (n-C12:0ACP) + proton + Malonyl-[acyl-carrier protein] -> 3-Oxotetradecanoyl-[acyl-carrier protein] + acyl carrier protein + Carbon dioxide | cytoplasm | 2.3.1.41 | ERR1204071.contigs.RAST.CDS.2730 and (ERR1204071.contigs.RAST.CDS.2734 or ERR1204071.contigs.RAST.CDS.354) | -
3OAR140: 3-oxoacyl-[acyl-carrier-protein] reductase (n-C14:0) | 3-Oxotetradecanoyl-[acyl-carrier protein] + proton + Nicotinamide adenine dinucleotide phosphate - reduced <-> (R)-3-Hydroxytetradecanoyl-[acyl-carrier protein] + Nicotinamide adenine dinucleotide phosphate | cytoplasm | 1.1.1.100 | ERR1204071.contigs.RAST.CDS.240 or ERR1204071.contigs.RAST.CDS.355 or ERR1204071.contigs.RAST.CDS.1902 or ERR1204071.contigs.RAST.CDS.2733 | -
3OAS160: 3-oxoacyl-[acyl-carrier-protein] synthase (n-C16:0) | proton + Malonyl-[acyl-carrier protein] + Myristoyl-ACP (n-C14:0ACP) -> 3-Oxohexadecanoyl-[acyl-carrier protein] + acyl carrier protein + Carbon dioxide | cytoplasm | 2.3.1.41 | (ERR1204071.contigs.RAST.CDS.354 or ERR1204071.contigs.RAST.CDS.2734) and ERR1204071.contigs.RAST.CDS.2730 | -
3OAR160: 3-oxoacyl-[acyl-carrier-protein] reductase (n-C16:0) | 3-Oxohexadecanoyl-[acyl-carrier protein] + proton + Nicotinamide adenine dinucleotide phosphate - reduced <-> R-3-hydroxypalmitoyl-[acyl-carrier protein] + Nicotinamide adenine dinucleotide phosphate | cytoplasm | 1.1.1.100 | ERR1204071.contigs.RAST.CDS.2733 or ERR1204071.contigs.RAST.CDS.1902 or ERR1204071.contigs.RAST.CDS.355 or ERR1204071.contigs.RAST.CDS.240 | -
3OAS180: 3-oxoacyl-[acyl-carrier-protein] synthase (n-C18:0) | proton + Malonyl-[acyl-carrier protein] + Palmitoyl-ACP (n-C16:0ACP) -> 3-Oxooctadecanoyl-[acyl-carrier protein] + acyl carrier protein + Carbon dioxide | cytoplasm | 2.3.1.41 | (ERR1204071.contigs.RAST.CDS.354 or ERR1204071.contigs.RAST.CDS.2734) and ERR1204071.contigs.RAST.CDS.2730 | -
3OAR180: 3-oxoacyl-[acyl-carrier-protein] reductase (n-C18:0) | 3-Oxooctadecanoyl-[acyl-carrier protein] + proton + Nicotinamide adenine dinucleotide phosphate - reduced <-> (R)-3-Hydroxyoctadecanoyl-[acyl-carrier protein] + Nicotinamide adenine dinucleotide phosphate | cytoplasm | 1.1.1.100 | ERR1204071.contigs.RAST.CDS.240 or ERR1204071.contigs.RAST.CDS.355 or ERR1204071.contigs.RAST.CDS.2733 or ERR1204071.contigs.RAST.CDS.1902 | -
3OAS2M3: 2-methylpropionyl-ACPmalonyl-[acyl-carrier-protein] C-acyltransferase (decarboxylating) | 2-methylpropionyl-ACP,isobutyryl-ACP + proton + Malonyl-[acyl-carrier protein] -> 4-methyl-3-oxo-pentanoyl-ACP + acyl carrier protein + Carbon dioxide | cytoplasm | 2.3.1.41 | ERR1204071.contigs.RAST.CDS.2730 and (ERR1204071.contigs.RAST.CDS.2734 or ERR1204071.contigs.RAST.CDS.354) | -
3OAR4M5: 4-methyl-3-oxo-pentanoyl-ACPNADP+ oxidoreductase | 4-methyl-3-oxo-pentanoyl-ACP + proton + Nicotinamide adenine dinucleotide phosphate - reduced <-> 4-methyl-3-hydroxy-pentanoyl-ACP + Nicotinamide adenine dinucleotide phosphate | cytoplasm | 1.1.1.100 | ERR1204071.contigs.RAST.CDS.355 or ERR1204071.contigs.RAST.CDS.2733 or ERR1204071.contigs.RAST.CDS.1902 or ERR1204071.contigs.RAST.CDS.240 | -
3OAS3M4: 3-methylbutanoyl-ACPmalonyl-[acyl-carrier-protein] C-acyltransferase (decarboxylating) | 3-methylbutanoyl-ACP,isovaleryl-ACP + proton + Malonyl-[acyl-carrier protein] -> 5-methyl-3-oxo-hexanoyl-ACP + acyl carrier protein + Carbon dioxide | cytoplasm | 2.3.1.41 | (ERR1204071.contigs.RAST.CDS.2734 or ERR1204071.contigs.RAST.CDS.354) and ERR1204071.contigs.RAST.CDS.2730 | -
3OAR5M6: 5-methyl-3-oxo-hexanoyl-ACPNADP+ oxidoreductase | 5-methyl-3-oxo-hexanoyl-ACP + proton + Nicotinamide adenine dinucleotide phosphate - reduced <-> 5-methyl-3-hydroxy-hexanoyl-ACP + Nicotinamide adenine dinucleotide phosphate | cytoplasm | 1.1.1.100 | ERR1204071.contigs.RAST.CDS.240 or ERR1204071.contigs.RAST.CDS.355 or ERR1204071.contigs.RAST.CDS.2733 or ERR1204071.contigs.RAST.CDS.1902 | -
3HAD5M6: 5-methyl-3-hydroxy-hexanoyl-ACP hydro-lyase | 5-methyl-3-hydroxy-hexanoyl-ACP -> 5-methyl-trans-hex-2-enoyl-ACP + Water | cytoplasm | 4.2.1.59 | - | -
EAR5M6: 5mthex2eACP[c][e]:nad[c]P+ oxidoreductase (A-specific) | 5-methyl-trans-hex-2-enoyl-ACP + proton + Nicotinamide adenine dinucleotide phosphate - reduced -> 5-methyl-hexanoyl-ACP + Nicotinamide adenine dinucleotide phosphate | cytoplasm | 1.3.1.10 | - | -
3OAS5M6: 5-methyl-hexanoyl-ACPmalonyl-[acyl-carrier-protein] C-acyltransferase (decarboxylating) | 5-methyl-hexanoyl-ACP + proton + Malonyl-[acyl-carrier protein] -> 7-methyl-3-oxo-octanoyl-ACP + acyl carrier protein + Carbon dioxide | cytoplasm | 2.3.1.41 | (ERR1204071.contigs.RAST.CDS.2734 or ERR1204071.contigs.RAST.CDS.354) and ERR1204071.contigs.RAST.CDS.2730 | -
3OAR7M8: 7-methyl-3-oxo-octanoyl-ACPNADP+ oxidoreductase | 7-methyl-3-oxo-octanoyl-ACP + proton + Nicotinamide adenine dinucleotide phosphate - reduced <-> 7-methyl-3-hydroxy-octanoyl-ACP + Nicotinamide adenine dinucleotide phosphate | cytoplasm | 1.1.1.100 | ERR1204071.contigs.RAST.CDS.355 or ERR1204071.contigs.RAST.CDS.1902 or ERR1204071.contigs.RAST.CDS.2733 or ERR1204071.contigs.RAST.CDS.240 | -
3HAD7M8: 7-methyl-3-hydroxy-octanoyl-ACP hydro-lyase | 7-methyl-3-hydroxy-octanoyl-ACP -> 7-methyl-trans-oct-2-enoyl-ACP + Water | cytoplasm | 4.2.1.59 | - | -
EAR7M8: 7mtoct2eACP[c][e]:nad[c]P+ oxidoreductase (A-specific) | 7-methyl-trans-oct-2-enoyl-ACP + proton + Nicotinamide adenine dinucleotide phosphate - reduced -> 7-methyl-octanoyl-ACP + Nicotinamide adenine dinucleotide phosphate | cytoplasm | 1.3.1.10 | - | -
3OAS7M8: 7-methyl-octanoyl-ACPmalonyl-[acyl-carrier-protein] C-acyltransferase (decarboxylating) | 7-methyl-octanoyl-ACP + proton + Malonyl-[acyl-carrier protein] -> 9-methyl-3-oxo-decanoyl-ACP + acyl carrier protein + Carbon dioxide | cytoplasm | 2.3.1.41 | (ERR1204071.contigs.RAST.CDS.2734 or ERR1204071.contigs.RAST.CDS.354) and ERR1204071.contigs.RAST.CDS.2730 | -
3OAR9M10: 9-methyl-3-oxo-decanoyl-ACPNADP+ oxidoreductase | 9-methyl-3-oxo-decanoyl-ACP + proton + Nicotinamide adenine dinucleotide phosphate - reduced <-> 9-methyl-3-hydroxy-decanoyl-ACP + Nicotinamide adenine dinucleotide phosphate | cytoplasm | 1.1.1.100 | ERR1204071.contigs.RAST.CDS.240 or ERR1204071.contigs.RAST.CDS.2733 or ERR1204071.contigs.RAST.CDS.1902 or ERR1204071.contigs.RAST.CDS.355 | -
3HAD9M10: 9-methyl-3-hydroxy-decanoyl-ACP hydro-lyase | 9-methyl-3-hydroxy-decanoyl-ACP -> 9-methyl-trans-dec-2-enoyl-ACP + Water | cytoplasm | 4.2.1.59 | - | -
EAR9M10: 9mtdec2eACP[c][e]:nad[c]P+ oxidoreductase (A-specific | 9-methyl-trans-dec-2-enoyl-ACP + proton + Nicotinamide adenine dinucleotide phosphate - reduced -> 9-methyl-decanoyl-ACP + Nicotinamide adenine dinucleotide phosphate | cytoplasm | 1.3.1.10 | - | -
3OAS9M10: 9-methyl-decanoyl-ACPmalonyl-[acyl-carrier-protein] C-acyltransferase (decarboxylating) | 9-methyl-decanoyl-ACP + proton + Malonyl-[acyl-carrier protein] -> 11-methyl-3-oxo-dodecanoyl-ACP + acyl carrier protein + Carbon dioxide | cytoplasm | 2.3.1.41 | ERR1204071.contigs.RAST.CDS.2730 and (ERR1204071.contigs.RAST.CDS.2734 or ERR1204071.contigs.RAST.CDS.354) | -
3OAR11M12: 11-methyl-3-oxo-dodecanoyl-ACPNADP+ oxidoreductase | 11-methyl-3-oxo-dodecanoyl-ACP + proton + Nicotinamide adenine dinucleotide phosphate - reduced <-> 11-methyl-3-hydroxy-dodecanoyl-ACP + Nicotinamide adenine dinucleotide phosphate | cytoplasm | 1.1.1.100 | ERR1204071.contigs.RAST.CDS.240 or ERR1204071.contigs.RAST.CDS.355 or ERR1204071.contigs.RAST.CDS.2733 or ERR1204071.contigs.RAST.CDS.1902 | -
3HAD11M12: 11-methyl-3-hydroxy-dodecanoyl-ACP hydro-lyase | 11-methyl-3-hydroxy-dodecanoyl-ACP -> 11-methyl-trans-dodec-2-enoyl-ACP + Water | cytoplasm | 4.2.1.59 | - | -
EAR11M12: 11mtddec2eACP[c][e]:nad[c]P+ oxidoreductase (A-specific) | 11-methyl-trans-dodec-2-enoyl-ACP + proton + Nicotinamide adenine dinucleotide phosphate - reduced -> 11-methyl-dodecanoyl-ACP + Nicotinamide adenine dinucleotide phosphate | cytoplasm | 1.3.1.10 | - | -
3OAS11M12: 11-methyl-dodecanoyl-ACPmalonyl-[acyl-carrier-protein] C-acyltransferase (decarboxylating) | 11-methyl-dodecanoyl-ACP + proton + Malonyl-[acyl-carrier protein] -> 13-methyl-3-oxo-tetra-decanoyl-ACP + acyl carrier protein + Carbon dioxide | cytoplasm | 2.3.1.41 | (ERR1204071.contigs.RAST.CDS.354 or ERR1204071.contigs.RAST.CDS.2734) and ERR1204071.contigs.RAST.CDS.2730 | -
3OAR13M14: 13-methyl-3-oxo-tetra-decanoyl-ACPNADP+ oxidoreductase | 13-methyl-3-oxo-tetra-decanoyl-ACP + proton + Nicotinamide adenine dinucleotide phosphate - reduced <-> 13-methyl-3-hydroxy-tetra-decanoyl-ACP + Nicotinamide adenine dinucleotide phosphate | cytoplasm | 1.1.1.100 | ERR1204071.contigs.RAST.CDS.355 or ERR1204071.contigs.RAST.CDS.1902 or ERR1204071.contigs.RAST.CDS.2733 or ERR1204071.contigs.RAST.CDS.240 | -
3HAD13M14: 13-methyl-3-hydroxy-tetra-decanoyl-ACP hydro-lyase | 13-methyl-3-hydroxy-tetra-decanoyl-ACP -> 13-methyl-trans-tetra-dec-2-enoyl-ACP + Water | cytoplasm | 4.2.1.59 | - | -
EAR13M14x: 13-methyl-trans-tetra-dec-2-enoyl-ACPNAD+ oxidoreductase (A-specific) | 13-methyl-trans-tetra-dec-2-enoyl-ACP + proton + Nicotinamide adenine dinucleotide - reduced -> 13-methyl-tetra-decanoyl-ACP + Nicotinamide adenine dinucleotide | cytoplasm | 1.3.1.9 | - | -
3OAS13M14: 13-methyl-tetra-decanoyl-ACPmalonyl-[acyl-carrier-protein] C-acyltransferase (decarboxylating) | 13-methyl-tetra-decanoyl-ACP + proton + Malonyl-[acyl-carrier protein] -> 15-methyl-3-oxo-hexa-decanoyl-ACP + acyl carrier protein + Carbon dioxide | cytoplasm | 2.3.1.41 | ERR1204071.contigs.RAST.CDS.2730 and (ERR1204071.contigs.RAST.CDS.2734 or ERR1204071.contigs.RAST.CDS.354) | -
3OAR15M16: 15-methyl-3-oxo-hexa-decanoyl-ACPNADP+ oxidoreductase | 15-methyl-3-oxo-hexa-decanoyl-ACP + proton + Nicotinamide adenine dinucleotide phosphate - reduced <-> 15-methyl-3-hydroxy-hexa-decanoyl-ACP + Nicotinamide adenine dinucleotide phosphate | cytoplasm | 1.1.1.100 | ERR1204071.contigs.RAST.CDS.2733 or ERR1204071.contigs.RAST.CDS.1902 or ERR1204071.contigs.RAST.CDS.355 or ERR1204071.contigs.RAST.CDS.240 | -
3HAD15M16: 15-methyl-3-hydroxy-hexa-decanoyl-ACP hydro-lyase | 15-methyl-3-hydroxy-hexa-decanoyl-ACP -> 15-methyl-trans-hexa-dec-2-enoyl-ACP + Water | cytoplasm | 4.2.1.59 | - | -
EAR15M16x: 15-methyl-trans-hexa-dec-2-enoyl-ACPNAD+ oxidoreductase (A-specific) | 15-methyl-trans-hexa-dec-2-enoyl-ACP + proton + Nicotinamide adenine dinucleotide - reduced -> 15-methyl-hexa-decanoyl-ACP + Nicotinamide adenine dinucleotide | cytoplasm | 1.3.1.9 | - | -
3OAS4M3O6: 4-methyl-3-oxo-hexanoyl-ACPmalonyl-[acyl-carrier-protein] C-acyltransferase (decarboxylating) | 2-methylbutanoyl-ACP,2-methylbutyryl-ACP + proton + Malonyl-[acyl-carrier protein] -> 4-methyl-3-oxo-hexanoyl-ACP + acyl carrier protein + Carbon dioxide | cytoplasm | 2.3.1.41 | ERR1204071.contigs.RAST.CDS.2730 and (ERR1204071.contigs.RAST.CDS.2734 or ERR1204071.contigs.RAST.CDS.354) | -
3OAR4M6: 4-methyl-3-oxo-hexanoyl-ACPNADP+ oxidoreductase | 4-methyl-3-oxo-hexanoyl-ACP + proton + Nicotinamide adenine dinucleotide phosphate - reduced <-> 4-methyl-3-hydroxy-hexanoyl-ACP + Nicotinamide adenine dinucleotide phosphate | cytoplasm | 1.1.1.100 | ERR1204071.contigs.RAST.CDS.1902 or ERR1204071.contigs.RAST.CDS.2733 or ERR1204071.contigs.RAST.CDS.355 or ERR1204071.contigs.RAST.CDS.240 | -
3HAD4M6: 4-methyl-3-hydroxy-hexanoyl-ACP hydro-lyase | 4-methyl-3-hydroxy-hexanoyl-ACP -> 4-methyl-trans-hex-2-enoyl-ACP + Water | cytoplasm | 4.2.1.59 | - | -
EAR4M6: 4mthex2eACP[c][e]:nad[c]P+ oxidoreductase (A-specific) | 4-methyl-trans-hex-2-enoyl-ACP + proton + Nicotinamide adenine dinucleotide phosphate - reduced -> 4-methyl-hexanoyl-ACP + Nicotinamide adenine dinucleotide phosphate | cytoplasm | 1.3.1.10 | - | -
3OAS4M6: 4-methyl-hexanoyl-ACPmalonyl-[acyl-carrier-protein] C-acyltransferase (decarboxylating) | 4-methyl-hexanoyl-ACP + proton + Malonyl-[acyl-carrier protein] -> 6-methyl-3-oxo-octanoyl-ACP + acyl carrier protein + Carbon dioxide | cytoplasm | 2.3.1.41 | (ERR1204071.contigs.RAST.CDS.354 or ERR1204071.contigs.RAST.CDS.2734) and ERR1204071.contigs.RAST.CDS.2730 | -
3OAR6M8: 6-methyl-3-oxo-octanoyl-ACPNADP+ oxidoreductase | 6-methyl-3-oxo-octanoyl-ACP + proton + Nicotinamide adenine dinucleotide phosphate - reduced <-> 6-methyl-3-hydroxy-octanoyl-ACP + Nicotinamide adenine dinucleotide phosphate | cytoplasm | 1.1.1.100 | ERR1204071.contigs.RAST.CDS.240 or ERR1204071.contigs.RAST.CDS.355 or ERR1204071.contigs.RAST.CDS.1902 or ERR1204071.contigs.RAST.CDS.2733 | -
3HAD6M8: 6-methyl-3-hydroxy-octanoyl-ACP hydro-lyase | 6-methyl-3-hydroxy-octanoyl-ACP -> 6-methyl-trans-oct-2-enoyl-ACP + Water | cytoplasm | 4.2.1.59 | - | -
EAR6M8: 6mtoct2eACP[c][e]:nad[c]P+ oxidoreductase (A-specific) | 6-methyl-trans-oct-2-enoyl-ACP + proton + Nicotinamide adenine dinucleotide phosphate - reduced -> 6-methyl-octanoyl-ACP + Nicotinamide adenine dinucleotide phosphate | cytoplasm | 1.3.1.10 | - | -
3OAS6M8: 6-methyl-octanoyl-ACPmalonyl-[acyl-carrier-protein] C-acyltransferase (decarboxylating) | 6-methyl-octanoyl-ACP + proton + Malonyl-[acyl-carrier protein] -> 8-methyl-3-oxo-decanoyl-ACP + acyl carrier protein + Carbon dioxide | cytoplasm | 2.3.1.41 | (ERR1204071.contigs.RAST.CDS.2734 or ERR1204071.contigs.RAST.CDS.354) and ERR1204071.contigs.RAST.CDS.2730 | -
3OAR8M10: 8-methyl-3-oxo-decanoyl-ACPNADP+ oxidoreductase | 8-methyl-3-oxo-decanoyl-ACP + proton + Nicotinamide adenine dinucleotide phosphate - reduced <-> 8-methyl-3-hydroxy-decanoyl-ACP + Nicotinamide adenine dinucleotide phosphate | cytoplasm | 1.1.1.100 | ERR1204071.contigs.RAST.CDS.240 or ERR1204071.contigs.RAST.CDS.355 or ERR1204071.contigs.RAST.CDS.2733 or ERR1204071.contigs.RAST.CDS.1902 | -
3HAD8M10: 8-methyl-3-hydroxy-decanoyl-ACP hydro-lyase | 8-methyl-3-hydroxy-decanoyl-ACP -> 8-methyl-trans-dec-2-enoyl-ACP + Water | cytoplasm | 4.2.1.59 | - | -
EAR8M10: 8mtdec2eACP[c][e]:nad[c]P+ oxidoreductase (A-specific) | 8-methyl-trans-dec-2-enoyl-ACP + proton + Nicotinamide adenine dinucleotide phosphate - reduced -> 8-methyl-decanoyl-ACP + Nicotinamide adenine dinucleotide phosphate | cytoplasm | 1.3.1.10 | - | -
3OAS8M10: 8-methyl-decanoyl-ACPmalonyl-[acyl-carrier-protein] C-acyltransferase (decarboxylating) | 8-methyl-decanoyl-ACP + proton + Malonyl-[acyl-carrier protein] -> 10-methyl-3-oxo-dodecanoyl-ACP + acyl carrier protein + Carbon dioxide | cytoplasm | 2.3.1.41 | (ERR1204071.contigs.RAST.CDS.354 or ERR1204071.contigs.RAST.CDS.2734) and ERR1204071.contigs.RAST.CDS.2730 | -
3OAR10M12: 10-methyl-3-oxo-dodecanoyl-ACPNADP+ oxidoreductase | 10-methyl-3-oxo-dodecanoyl-ACP + proton + Nicotinamide adenine dinucleotide phosphate - reduced <-> 10-methyl-3-hydroxy-dodecanoyl-ACP + Nicotinamide adenine dinucleotide phosphate | cytoplasm | 1.1.1.100 | ERR1204071.contigs.RAST.CDS.240 or ERR1204071.contigs.RAST.CDS.1902 or ERR1204071.contigs.RAST.CDS.2733 or ERR1204071.contigs.RAST.CDS.355 | -
3HAD10M12: 10-methyl-3-hydroxy-dodecanoyl-ACP hydro-lyase | 10-methyl-3-hydroxy-dodecanoyl-ACP -> 10-methyl-trans-dodec-2-enoyl-ACP + Water | cytoplasm | 4.2.1.59 | - | -
EAR10M12: 10mtddec2eACP[c][e]:nad[c]P+ oxidoreductase (A-specific) | 10-methyl-trans-dodec-2-enoyl-ACP + proton + Nicotinamide adenine dinucleotide phosphate - reduced -> 10-methyl-dodecanoyl-ACP + Nicotinamide adenine dinucleotide phosphate | cytoplasm | 1.3.1.10 | - | -
3OAS10M12: 10-methyl-dodecanoyl-ACPmalonyl-[acyl-carrier-protein] C-acyltransferase (decarboxylating) | 10-methyl-dodecanoyl-ACP + proton + Malonyl-[acyl-carrier protein] -> 12-methyl-3-oxo-tetra-decanoyl-ACP + acyl carrier protein + Carbon dioxide | cytoplasm | 2.3.1.41 | (ERR1204071.contigs.RAST.CDS.2734 or ERR1204071.contigs.RAST.CDS.354) and ERR1204071.contigs.RAST.CDS.2730 | -
3OAR12M14: 12-methyl-3-oxo-tetra-decanoyl-ACPNADP+ oxidoreductase | 12-methyl-3-oxo-tetra-decanoyl-ACP + proton + Nicotinamide adenine dinucleotide phosphate - reduced <-> 12-methyl-3-hydroxy-tetra-decanoyl-ACP + Nicotinamide adenine dinucleotide phosphate | cytoplasm | 1.1.1.100 | ERR1204071.contigs.RAST.CDS.2733 or ERR1204071.contigs.RAST.CDS.1902 or ERR1204071.contigs.RAST.CDS.355 or ERR1204071.contigs.RAST.CDS.240 | -
3HAD12M14: 12-methyl-3-hydroxy-tetra-decanoyl-ACP hydro-lyase | 12-methyl-3-hydroxy-tetra-decanoyl-ACP -> 12-methyl-trans-tetra-dec-2-enoyl-ACP + Water | cytoplasm | 4.2.1.59 | - | -
EAR12M14: 12mtmrs2eACP[c][e]:nad[c]P+ oxidoreductase (A-specific) | 12-methyl-trans-tetra-dec-2-enoyl-ACP + proton + Nicotinamide adenine dinucleotide phosphate - reduced -> 12-methyl-tetra-decanoyl-ACP + Nicotinamide adenine dinucleotide phosphate | cytoplasm | 1.3.1.10 | - | -
3OAS12M14: 12-methyl-tetra-decanoyl-ACPmalonyl-[acyl-carrier-protein] C-acyltransferase (decarboxylating) | 12-methyl-tetra-decanoyl-ACP + proton + Malonyl-[acyl-carrier protein] -> 14-methyl-3-oxo-hexa-decanoyl-ACP + acyl carrier protein + Carbon dioxide | cytoplasm | 2.3.1.41 | ERR1204071.contigs.RAST.CDS.2730 and (ERR1204071.contigs.RAST.CDS.2734 or ERR1204071.contigs.RAST.CDS.354) | -
3OAR14M16: 14-methyl-3-oxo-hexa-decanoyl-ACPNADP+ oxidoreductase | 14-methyl-3-oxo-hexa-decanoyl-ACP + proton + Nicotinamide adenine dinucleotide phosphate - reduced <-> 14-methyl-3-hydroxy-hexa-decanoyl-ACP + Nicotinamide adenine dinucleotide phosphate | cytoplasm | 1.1.1.100 | ERR1204071.contigs.RAST.CDS.240 or ERR1204071.contigs.RAST.CDS.2733 or ERR1204071.contigs.RAST.CDS.1902 or ERR1204071.contigs.RAST.CDS.355 | -
3HAD14M16: 14-methyl-3-hydroxy-hexa-decanoyl-ACP hydro-lyase | 14-methyl-3-hydroxy-hexa-decanoyl-ACP -> 14-methyl-trans-hexa-dec-2-enoyl-ACP + Water | cytoplasm | 4.2.1.59 | - | -
EAR14M16: 14mtpalm2eACP[c][e]:nad[c]P+ oxidoreductase (A-specific) | 14-methyl-trans-hexa-dec-2-enoyl-ACP + proton + Nicotinamide adenine dinucleotide phosphate - reduced -> 14-methyl-hexa-decanoyl-ACP + Nicotinamide adenine dinucleotide phosphate | cytoplasm | 1.3.1.10 | - | -
3OAS4M5: 4-methyl-pentanoyl-ACPmalonyl-[acyl-carrier-protein] C-acyltransferase (decarboxylating) | 4-methyl-pentanoyl-ACP + proton + Malonyl-[acyl-carrier protein] -> 6-methyl-3-oxo-heptanoyl-ACP + acyl carrier protein + Carbon dioxide | cytoplasm | 2.3.1.41 | (ERR1204071.contigs.RAST.CDS.354 or ERR1204071.contigs.RAST.CDS.2734) and ERR1204071.contigs.RAST.CDS.2730 | -
3OAR6M7: 6-methyl-3-oxo-heptanoyl-ACPNADP+ oxidoreductase | 6-methyl-3-oxo-heptanoyl-ACP + proton + Nicotinamide adenine dinucleotide phosphate - reduced <-> 6-methyl-3-hydroxy-heptanoyl-ACP + Nicotinamide adenine dinucleotide phosphate | cytoplasm | 1.1.1.100 | ERR1204071.contigs.RAST.CDS.1902 or ERR1204071.contigs.RAST.CDS.2733 or ERR1204071.contigs.RAST.CDS.355 or ERR1204071.contigs.RAST.CDS.240 | -
3OAS60: 3-oxoacyl-[acyl-carrier-protein] synthase (n-C6:0) | Butyryl-ACP (n-C4:0ACP) + proton + Malonyl-[acyl-carrier protein] -> 3-Oxohexanoyl-[acyl-carrier protein] + acyl carrier protein + Carbon dioxide | cytoplasm | 2.3.1.41 | ERR1204071.contigs.RAST.CDS.2730 and (ERR1204071.contigs.RAST.CDS.354 or ERR1204071.contigs.RAST.CDS.2734) | -
3OAR60: 3-oxoacyl-[acyl-carrier-protein] reductase (n-C6:0) | 3-Oxohexanoyl-[acyl-carrier protein] + proton + Nicotinamide adenine dinucleotide phosphate - reduced <-> (R)-3-Hydroxyhexanoyl-[acyl-carrier protein] + Nicotinamide adenine dinucleotide phosphate | cytoplasm | 1.1.1.100 | ERR1204071.contigs.RAST.CDS.2733 or ERR1204071.contigs.RAST.CDS.1902 or ERR1204071.contigs.RAST.CDS.355 or ERR1204071.contigs.RAST.CDS.240 | -
3OAS6M7: 6-methyl-heptanoyl-ACPmalonyl-[acyl-carrier-protein] C-acyltransferase (decarboxylating) | 6-methyl-heptanoyl-ACP + proton + Malonyl-[acyl-carrier protein] -> 8-methyl-3-oxo-nonanoyl-ACP + acyl carrier protein + Carbon dioxide | cytoplasm | 2.3.1.41 | (ERR1204071.contigs.RAST.CDS.354 or ERR1204071.contigs.RAST.CDS.2734) and ERR1204071.contigs.RAST.CDS.2730 | -
3OAR8M9: 8-methyl-3-oxo-nonanoyl-ACPNADP+ oxidoreductase | 8-methyl-3-oxo-nonanoyl-ACP + proton + Nicotinamide adenine dinucleotide phosphate - reduced <-> 8-methyl-3-hydroxy-nonanoyl-ACP + Nicotinamide adenine dinucleotide phosphate | cytoplasm | 1.1.1.100 | ERR1204071.contigs.RAST.CDS.1902 or ERR1204071.contigs.RAST.CDS.2733 or ERR1204071.contigs.RAST.CDS.355 or ERR1204071.contigs.RAST.CDS.240 | -
3OAS80: 3-oxoacyl-[acyl-carrier-protein] synthase (n-C8:0) | proton + Hexanoyl-ACP (n-C6:0ACP) + Malonyl-[acyl-carrier protein] -> 3-Oxooctanoyl-[acyl-carrier protein] + acyl carrier protein + Carbon dioxide | cytoplasm | 2.3.1.41 | ERR1204071.contigs.RAST.CDS.2730 and (ERR1204071.contigs.RAST.CDS.2734 or ERR1204071.contigs.RAST.CDS.354) | -
3OAR80: 3-oxoacyl-[acyl-carrier-protein] reductase (n-C8:0) | 3-Oxooctanoyl-[acyl-carrier protein] + proton + Nicotinamide adenine dinucleotide phosphate - reduced <-> (R)-3-Hydroxyoctanoyl-[acyl-carrier protein] + Nicotinamide adenine dinucleotide phosphate | cytoplasm | 1.1.1.100 | ERR1204071.contigs.RAST.CDS.1902 or ERR1204071.contigs.RAST.CDS.2733 or ERR1204071.contigs.RAST.CDS.355 or ERR1204071.contigs.RAST.CDS.240 | -
3OAS8M9: 8-methyl-nonanoyl-ACPmalonyl-[acyl-carrier-protein] C-acyltransferase (decarboxylating) | 8-methyl-nonanoyl-ACP + proton + Malonyl-[acyl-carrier protein] -> 10-methyl-3-oxo-undecanoyl-ACP + acyl carrier protein + Carbon dioxide | cytoplasm | 2.3.1.41 | ERR1204071.contigs.RAST.CDS.2730 and (ERR1204071.contigs.RAST.CDS.354 or ERR1204071.contigs.RAST.CDS.2734) | -
3OAR10M11: 10-methyl-3-oxo-undecanoyl-ACPNADP+ oxidoreductase | 10-methyl-3-oxo-undecanoyl-ACP + proton + Nicotinamide adenine dinucleotide phosphate - reduced <-> 10-methyl-3-hydroxy-undecanoyl-ACP + Nicotinamide adenine dinucleotide phosphate | cytoplasm | 1.1.1.100 | ERR1204071.contigs.RAST.CDS.1902 or ERR1204071.contigs.RAST.CDS.2733 or ERR1204071.contigs.RAST.CDS.355 or ERR1204071.contigs.RAST.CDS.240 | -
FACOAL140i: Fatty-Acid- Coenzyme A Ligase (Tetradecanoate) | ATP + Coenzyme A + tetradecanoate (n-C14:0) -> AMP + Diphosphate + Tetradecanoyl-CoA (n-C14:0CoA) | cytoplasm | 6.2.1.3 | ERR1204071.contigs.RAST.CDS.1422 or ERR1204071.contigs.RAST.CDS.850 or ERR1204071.contigs.RAST.CDS.2544 | -
FACOAL160i: C160 Fatty Acid Activation | ATP + Coenzyme A + Hexadecanoate (n-C16:0) -> AMP + Palmitoyl-CoA (n-C16:0CoA) + Diphosphate | cytoplasm | 6.2.1.3 | ERR1204071.contigs.RAST.CDS.2544 or ERR1204071.contigs.RAST.CDS.850 or ERR1204071.contigs.RAST.CDS.1422 | -
FACOAL161: Fatty-Acid- Coenzyme A Ligase (Hexadecenoate) | ATP + Coenzyme A + Hexadecenoate (n-C16:1) <-> AMP + Hexadecenoyl-CoA (n-C16:1CoA) + Diphosphate | cytoplasm | - | ERR1204071.contigs.RAST.CDS.2544 or ERR1204071.contigs.RAST.CDS.850 or ERR1204071.contigs.RAST.CDS.1422 | -
FACOAL180i: C180 Fatty Acid Activation | ATP + Coenzyme A + octadecanoate (n-C18:0) -> AMP + Diphosphate + Stearoyl-CoA (n-C18:0CoA) | cytoplasm | 6.2.1.3 | ERR1204071.contigs.RAST.CDS.1422 or ERR1204071.contigs.RAST.CDS.850 or ERR1204071.contigs.RAST.CDS.2544 | -
FACOAL181i: C181 Fatty Acid Activation | ATP + Coenzyme A + octadecenoate (n-C18:1) -> AMP + Octadecenoyl-CoA (n-C18:1CoA) + Diphosphate | cytoplasm | 6.2.1.3 | ERR1204071.contigs.RAST.CDS.850 or ERR1204071.contigs.RAST.CDS.1422 or ERR1204071.contigs.RAST.CDS.2544 | -
FACOALAI15: fatty-acid--CoA ligase (ANTEISO15) | ATP + Coenzyme A + Fatty acid (Anteiso-C15:0) <-> fa4coa,Anteiso-C15:0 CoA Anteisopentadecanoyl-CoA + AMP + Diphosphate | cytoplasm | 6.2.1.3 | ERR1204071.contigs.RAST.CDS.2544 or ERR1204071.contigs.RAST.CDS.1422 or ERR1204071.contigs.RAST.CDS.850 | -
FACOALAI17: fatty-acid--CoA ligase (ANTEISO17) | ATP + Coenzyme A + Fatty acid (Anteiso-C17:0) <-> fa12coa,Anteiso-C17:0 CoA Anteisoheptadecanoyl-CoA + AMP + Diphosphate | cytoplasm | 6.2.1.3 | ERR1204071.contigs.RAST.CDS.2544 or ERR1204071.contigs.RAST.CDS.850 or ERR1204071.contigs.RAST.CDS.1422 | -
FACOALI14: fatty-acid--CoA ligase (ISO14) | ATP + Coenzyme A + Fatty acid (Iso-C14:0) <-> AMP + fa1coa,Iso-C14:0 CoA Isotetradecanoyl-CoA + Diphosphate | cytoplasm | 6.2.1.3 | ERR1204071.contigs.RAST.CDS.1422 or ERR1204071.contigs.RAST.CDS.850 or ERR1204071.contigs.RAST.CDS.2544 | -
FACOALI15: fatty-acid--CoA ligase (ISO15) | ATP + Coenzyme A + Fatty acid (Iso-C15:0) <-> AMP + fa3coa,Iso-C15:0 CoA Isopentadecanoyl-CoA + Diphosphate | cytoplasm | 6.2.1.3 | ERR1204071.contigs.RAST.CDS.2544 or ERR1204071.contigs.RAST.CDS.1422 or ERR1204071.contigs.RAST.CDS.850 | -
FACOALI16: fatty-acid--CoA ligase (ISO16) | ATP + Coenzyme A + Fatty acid (iso-C16:0) <-> AMP + fa6coa,Iso-C16:0 CoA Isohexadecanoyl-CoA + Diphosphate | cytoplasm | 6.2.1.3 | ERR1204071.contigs.RAST.CDS.2544 or ERR1204071.contigs.RAST.CDS.850 or ERR1204071.contigs.RAST.CDS.1422 | -
FACOALI17: fatty-acid--CoA ligase (ISO17) | ATP + Coenzyme A + Fatty acid (Iso-C17:0) <-> AMP + fa11coa, Iso-C17:0 CoA Isoheptadecanoyl-CoA + Diphosphate | cytoplasm | 6.2.1.3 | ERR1204071.contigs.RAST.CDS.2544 or ERR1204071.contigs.RAST.CDS.850 or ERR1204071.contigs.RAST.CDS.1422 | -
HACD1: 3-hydroxyacyl-CoA dehydrogenase (acetoacetyl-CoA) | Acetoacetyl-CoA + proton + Nicotinamide adenine dinucleotide - reduced <-> (S)-3-hydroxybutanoyl-CoA(4-) + Nicotinamide adenine dinucleotide | cytoplasm | 1.1.1.35 | ERR1204071.contigs.RAST.CDS.2809 and unknown gene | -
HACD2: 3-hydroxyacyl-CoA dehydrogenase (3-oxohexanoyl-CoA) | 3-Oxohexanoyl-CoA + proton + Nicotinamide adenine dinucleotide - reduced <-> (S)-3-Hydroxyhexanoyl-CoA + Nicotinamide adenine dinucleotide | cytoplasm | 1.1.1.35 | unknown gene and ERR1204071.contigs.RAST.CDS.2809 | -
HACD3: 3-hydroxyacyl-CoA dehydrogenase (3-oxooctanoyl-CoA) | 3-Oxooctanoyl-CoA + proton + Nicotinamide adenine dinucleotide - reduced <-> (S)-3-Hydroxyoctanoyl-CoA + Nicotinamide adenine dinucleotide | cytoplasm | 1.1.1.35 | unknown gene and ERR1204071.contigs.RAST.CDS.2809 | -
HACD4: 3-hydroxyacyl-CoA dehydrogenase (3-oxodecanoyl-CoA) | 3-Oxodecanoyl-CoA + proton + Nicotinamide adenine dinucleotide - reduced <-> (S)-3-Hydroxydecanoyl-CoA + Nicotinamide adenine dinucleotide | cytoplasm | 1.1.1.35 | ERR1204071.contigs.RAST.CDS.2809 and unknown gene | -
HACD5: 3-hydroxyacyl-CoA dehydrogenase (3-oxododecanoyl-CoA) | 3-Oxododecanoyl-CoA + proton + Nicotinamide adenine dinucleotide - reduced <-> (S)-3-Hydroxydodecanoyl-CoA + Nicotinamide adenine dinucleotide | cytoplasm | 1.1.1.35 | unknown gene and ERR1204071.contigs.RAST.CDS.2809 | -
HACD6: 3-hydroxyacyl-CoA dehydrogenase (3-oxotetradecanoyl-CoA) | 3-Oxotetradecanoyl-CoA + proton + Nicotinamide adenine dinucleotide - reduced <-> (S)-3-Hydroxytetradecanoyl-CoA + Nicotinamide adenine dinucleotide | cytoplasm | 1.1.1.35 | ERR1204071.contigs.RAST.CDS.2809 and unknown gene | -
HACD7: 3-hydroxyacyl-CoA dehydrogenase (3-oxohexadecanoyl-CoA) | 3-oxopalmitoyl-CoA(4-) + proton + Nicotinamide adenine dinucleotide - reduced <-> (S)-3-Hydroxyhexadecanoyl-CoA + Nicotinamide adenine dinucleotide | cytoplasm | 1.1.1.35 | ERR1204071.contigs.RAST.CDS.2809 and unknown gene | -
HACD9: 3-hydroxyacyl-CoA dehydrogenase (2-Methylacetoacetyl-CoA) | (2S,3S)-3-hydroxy-2-methylbutanoyl-CoA(4-) + Nicotinamide adenine dinucleotide <-> 2-methylacetoacetyl-CoA(4-) + proton + Nicotinamide adenine dinucleotide - reduced | cytoplasm | 1.1.1.35 | ERR1204071.contigs.RAST.CDS.2809 and unknown gene | -
HADPCOADH3: 3-hydroxyadipyl-CoA dehydrogenase (NADH) | (3S)-3-Hydroxyadipyl-CoA + Nicotinamide adenine dinucleotide -> proton + Nicotinamide adenine dinucleotide - reduced + 3-Oxoadipyl-CoA | cytoplasm | 1.1.1.35 | ERR1204071.contigs.RAST.CDS.2809 and unknown gene | -
KAS14: beta-ketoacyl-ACP synthase | Acetyl-ACP + proton + Malonyl-[acyl-carrier protein] -> acyl carrier protein + Acetoacetyl-ACP + Carbon dioxide | cytoplasm | 2.3.1.41 | ERR1204071.contigs.RAST.CDS.2730 and (ERR1204071.contigs.RAST.CDS.354 or ERR1204071.contigs.RAST.CDS.2734) | -
3OAR40: 3-oxoacyl-[acyl-carrier-protein] reductase (n-C4:0) | Acetoacetyl-ACP + proton + Nicotinamide adenine dinucleotide phosphate - reduced <-> (3R)-3-Hydroxyacyl-[acyl-carrier protein] + Nicotinamide adenine dinucleotide phosphate | cytoplasm | 1.1.1.100 | ERR1204071.contigs.RAST.CDS.355 or ERR1204071.contigs.RAST.CDS.2733 or ERR1204071.contigs.RAST.CDS.1902 or ERR1204071.contigs.RAST.CDS.240 | -

Genes: ERR1204071.contigs.RAST.CDS.355, ERR1204071.contigs.RAST.CDS.1902, ERR1204071.contigs.RAST.CDS.2733, ERR1204071.contigs.RAST.CDS.240, ERR1204071.contigs.RAST.CDS.354, ERR1204071.contigs.RAST.CDS.2734, ERR1204071.contigs.RAST.CDS.2730, ERR1204071.contigs.RAST.CDS.1422, ERR1204071.contigs.RAST.CDS.850, ERR1204071.contigs.RAST.CDS.2544, ERR1204071.contigs.RAST.CDS.2809